Gut microbiome atlas model msp_1457: Nitrogen metabolism
Organism: Fenollaria massiliensis (metagenomic species pangenome msp_1457)
4 reactions.
The model file names no subsystems; reactions are grouped by the subsystem or pathway that their identifiers have in BiGG, VMH, KEGG or MetaCyc, so a group may be only a fragment of its pathway.

reaction | equation | compartment | EC | gene rule | PMID
Carbonic acid hydro-lyase | H+ + H2CO3 <=> H2O + CO2 | cytosol | 4.2.1.1 | - | -
Ammonia:(acceptor) oxidoreductase | NADH + 2 H+ + Hydroxylamine => H2O + NAD + NH3 | cytosol | 1.7.1.10, 1.7.99.1 | - | -
Nitrile aminohydrolase | 2 H2O + R-CN <=> NH3 + Carboxylic acid | cytosol | 3.5.5.1, 3.5.5.2, 3.5.5.5, 3.5.5.7 | - | -
ATP:carbamate phosphotransferase | ADP + Carbamoylphosphate => ATP + H+ + Carbamate | cytosol | 2.7.2.2 | - | -